Cardiolipin Biosynthesis CL(15:0/i-18:0/18:2(9Z,11Z)/23:0) (SMP0663845)

Organism: Rattus norvegicus
Category: Metabolite Pathway / Metabolic
Propagated by homology from SMP0223331

Summary
Cardiolipin (CL) is an important component of the inner mitochondrial membrane where it constitutes about 20% of the total lipid composition. It is essential for the optimal function of numerous enzymes that are involved in mitochondrial energy metabolism (Wikipedia). Cardiolipin biosynthesis occurs mainly in the mitochondria, but there also exists an alternative synthesis route for CDP-diacylglycerol that takes place in the endoplasmic reticulum. This second route may supplement this pathway. All membrane-localized enzymes are coloured dark green in the image. First, dihydroxyacetone phosphate (or glycerone phosphate) from glycolysis is used by the cytosolic enzyme glycerol-3-phosphate dehydrogenase [NAD(+)] to synthesize sn-glycerol 3-phosphate. Second, the mitochondrial outer membrane enzyme glycerol-3-phosphate acyltransferase esterifies an acyl-group to the sn-1 position of sn-glycerol 3-phosphate to form 1-acyl-sn-glycerol 3-phosphate (lysophosphatidic acid or LPA). Third, the enzyme 1-acyl-sn-glycerol-3-phosphate acyltransferase converts LPA into phosphatidic acid (PA or 1,2-diacyl-sn-glycerol 3-phosphate) by esterifying an acyl-group to the sn-2 position of the glycerol backbone. PA is then transferred to the inner mitochondrial membrane to continue cardiolipin synthesis. Fourth, magnesium-dependent phosphatidate cytidylyltransferase catalyzes the conversion of PA into CDP-diacylglycerol. Fifth, CDP-diacylglycerol--glycerol-3-phosphate 3-phosphatidyltransferase synthesizes phosphatidylglycerophosphate (PGP). Sixth, phosphatidylglycerophosphatase and protein-tyrosine phosphatase dephosphorylates PGP to form phosphatidylglycerol (PG). Last, cardiolipin synthase catalyzes the synthesis of cardiolipin by transferring a phosphatidyl group from a second CDP-diacylglycerol to PG. It requires a divalent metal cation cofactor.

References
PMID 15057822, PMID 22673903, PMID 15489334, PMID 15632090